Valine, leucine and isoleucine degradation in an organism or community that the file does not name
Subsystem of iNmo686_input (zoey-rw/soil_microbe_GEMs), a genome-scale metabolic model of an organism or community that the file does not name. It holds 6 reactions and 5 genes.
The model file names no subsystems; reactions are grouped by the subsystem or pathway that their identifiers have in BiGG, VMH, KEGG or MetaCyc, so a group may be only a fragment of its pathway.

1. L-Leucine:2-oxoglutarate aminotransferase (rxn00806_c0), EC 2.6.1.42, 2.6.1.6, 2.6.1.67
   2-Oxoglutarate + L-Leucine ⇌ L-Glutamate + 4MOP  (cytosol)
   Genes: NITMOv2_RS19240 or NITMOv2_RS04505

2. L-Valine:2-oxoglutarate aminotransferase (rxn00903_c0), EC 2.6.1.42, 2.6.1.6
   2-Oxoglutarate + L-Valine ⇌ L-Glutamate + 3-Methyl-2-oxobutanoate  (cytosol)
   Genes: NITMOv2_RS04505 or NITMOv2_RS19240

3. L-Isoleucine:2-oxoglutarate aminotransferase (rxn01575_c0), EC 2.6.1.42
   2-Oxoglutarate + L-Isoleucine ⇌ L-Glutamate + 3MOP  (cytosol)
   Genes: NITMOv2_RS04505 or NITMOv2_RS19240

4. (S)-3-Hydroxy-3-methylglutaryl-CoA hydro-lyase (rxn01504_c0), EC 4.2.1.18
   HMG-CoA ⇌ H2O + 3-Methylglutaconyl-CoA  (cytosol)
   Genes: NITMOv2_RS00245 or NITMOv2_RS00245

5. 3-Methylcrotonoyl-CoA:carbon-dioxide ligase (ADP-forming) (rxn02889_c0), EC 6.4.1.4
   ATP + H2CO3 + Dimethylacryloyl-CoA ⇌ ADP + Phosphate + H+ + 3-Methylglutaconyl-CoA  (cytosol)
   Genes: NITMOv2_RS00250

6. (S)-3-Hydroxyisobutyryl-CoA hydro-lyase (rxn02949_c0), EC 4.2.1.17
   H2O + Methacrylyl-CoA ⇌ (S)-3-Hydroxyisobutyryl-CoA  (cytosol)
   Genes: NITMOv2_RS00230